AGORA2 Salmonella enterica subsp enterica serovar Newport str CVM 37978: Tetrahydrobiopterin metabolism
Organism: Salmonella enterica subsp enterica serovar Newport str CVM 37978
3 reactions and 2 genes.

reaction | equation | compartment | EC | gene rule | PMID
6, 7-Dihydropteridine Reductase | 6,7-dihydrobiopterin + proton + Nicotinamide adenine dinucleotide - reduced → Nicotinamide adenine dinucleotide + 5,6,7,8-tetrahydrobiopterin | cytosol | 1.5.1.34 | SEEN978_RS31460 | -
GTP Cyclohydrolase I | GTP + Water → 7,8-dihydroneopterin 3-triphosphate(4-) + Formate + proton | cytosol | 3.5.4.16 | 858310.3.3350_1.peg | -
NADPH:6, 7-Dihydropteridine Oxidoreductase Ec:1.5.1.34 | 6,7-dihydrobiopterin + proton + Nicotinamide adenine dinucleotide phosphate - reduced → Nicotinamide adenine dinucleotide phosphate + 5,6,7,8-tetrahydrobiopterin | cytosol | - | SEEN978_RS31460 | -